One subsystem of GCA_010120595.1 (dienerlab/2026_strain_course), a genome-scale metabolic model of an organism or community that the file does not name: 3 reactions and 3 genes.

- Acetyl-CoA + carboxybiotin -> Malonyl-CoA + BIOT in the cytosol. Acetyl-CoA carbon-dioxide ligase (EC 2.1.3.15), encoded by CP038020_1_855 and CP038020_1_856.
- ATP + H2CO3 + Holo-[carboxylase] -> Phosphate + H+ + ADP + Carboxybiotin-carboxyl-carrier protein in the cytosol. biotin-carboxyl-carrier-protein:carbon-dioxide ligase (ADP-forming) (EC 6.3.4.14), encoded by CP038020_1_854.
- Acetyl-CoA + Carboxybiotin-carboxyl-carrier protein -> Malonyl-CoA + Holo-[carboxylase] in the cytosol. Acetyl-CoA:carbon-dioxide ligase (ADP-forming) (EC 2.1.3.15), encoded by CP038020_1_855 and CP038020_1_856.

Subsystem: glyoxylate assimilation